Cysteine and methionine metabolism in Arabidopsis thaliana
Subsystem of Model Exported from COBRA Toolbox (emilpaulitz/PCM), a genome-scale metabolic model of Arabidopsis thaliana. It holds 23 reactions and 48 genes.

reaction | equation | compartment | EC | gene rule | PMID
R00480: ATP:L-aspartate 4-phosphotransferase | Adenosine 5-triphosphate + Aspartate → Adenosine 5-diphosphate + Aspartyl-4-phosphate | chloroplast | 2.7.2.4 | H0E87_005605 or H0E87_022540 or H0E87_024858 or H0E87_030600 or lcl_JACEGQ020000002.1_prot_KAH8517749.1_2819 or lcl_JACEGQ020000002.1_prot_KAH8517750.1_2820 or lcl_JACEGQ020000013.1_prot_KAH8490052.1_1115 or lcl_JACEGQ020000014.1_prot_KAH8489396.1_1615 or lcl_JACEGQ020000014.1_prot_KAH8489397.1_1616 or lcl_JACEGQ020000019.1_prot_KAH8480401.1_497 | -
R02291: L-Aspartate-4-semialdehyde:NADP+ oxidoreductase (phosphorylating) | NADP+ + Orthophosphate + Aspartate 4-semialdehyde ⇌ NADPH + H+, proton + Aspartyl-4-phosphate | chloroplast | 1.2.1.11 | H0E87_015708 | -
R00895: L-Cysteine:2-oxoglutarate aminotransferase | alpha-Ketoglutarate, 2-Oxoglutarate + H+, proton + Cysteine ⇌ Glutamate + Mercaptopyruvate | chloroplast | 2.6.1.1 | H0E87_011543 or H0E87_011697 or lcl_JACEGQ020000006.1_prot_KAH8503937.1_2 or lcl_JACEGQ020000006.1_prot_KAH8504135.1_200 | -
R04173: 3-Phosphoserine:2-oxoglutarate aminotransferase | alpha-Ketoglutarate, 2-Oxoglutarate + O-Phosphoserine ⇌ Glutamate + 3-Phosphohydroxypyruvate | chloroplast | 2.6.1.52 | H0E87_010281 or lcl_JACEGQ020000005.1_prot_KAH8508075.1_1022 | -
R01513: 3-Phospho-D-glycerate:NAD+ 2-oxidoreductase | NAD+ + 3-Phosphoglycerate ⇌ NADH + H+, proton + 3-Phosphohydroxypyruvate | chloroplast | 1.1.1.95 | H0E87_001221 or H0E87_004675 or H0E87_017434 or H0E87_020039 or H0E87_023888 or lcl_JACEGQ020000001.1_prot_KAH8519706.1_1673 or lcl_JACEGQ020000002.1_prot_KAH8516417.1_1528 or lcl_JACEGQ020000009.1_prot_KAH8498513.1_826 or lcl_JACEGQ020000014.1_prot_KAH8487983.1_202 or lcl_JACEGQ020000014.1_prot_KAH8487984.1_203 | -
R01773: L-Homoserine:NAD+ oxidoreductase | NAD+ + Homoserine ⇌ NADH + H+, proton + Aspartate 4-semialdehyde | chloroplast | 1.1.1.3 | H0E87_030600 or lcl_JACEGQ020000013.1_prot_KAH8490052.1_1115 or lcl_JACEGQ020000019.1_prot_KAH8480401.1_497 | -
R01775: L-homoserine:NADP+ oxidoreductase | NADP+ + Homoserine ⇌ NADPH + H+, proton + Aspartate 4-semialdehyde | chloroplast | 1.1.1.3 | H0E87_030600 or lcl_JACEGQ020000013.1_prot_KAH8490052.1_1115 or lcl_JACEGQ020000019.1_prot_KAH8480401.1_497 | -
R07274: O-phospho-L-serine:hydrogen-sulfide 2-amino-2-carboxyethyltransferase | H+, proton + Hydrosulfide + O-Phosphoserine → Orthophosphate + Cysteine | chloroplast | 2.5.1.47 | H0E87_022749 or H0E87_031241 | -
R03260: O-succinyl-L-homoserine succinate-lyase (adding cysteine) | Cysteine + O-Succinyl-L-homoserine ⇌ Cystathionine + Succinate | chloroplast | 2.5.1.48 | - | -
R01290: L-serine hydro-lyase (adding homocysteine; L-cystathionine-forming) | Serine + Homocysteine ⇌ H2O, water + Cystathionine | chloroplast | 4.2.1.22 | GRMZM2G569855_T02.CDS or GRMZM2G155323_T02.CDS or GRMZM2G082185_T01.CDS or GRMZM2G569855_T01.CDS or GRMZM2G155323_T01.CDS | -
R01874: D-cysteine sulfide-lyase (deaminating; pyruvate-forming) | H2O, water + D-Cysteine → Ammonia + Pyruvate + H+, proton + Hydrosulfide | chloroplast | 4.4.1.15 | - | -
R01288: O4-succinyl-L-homoserine:hydrogen sulfide S-(3-amino-3-carboxypropyl)transferase; | H+, proton + Hydrosulfide + O-Succinyl-L-homoserine → Homocysteine + Succinate | chloroplast | 2.5.1.48 | - | -
R04405: 5-Methyltetrahydropteroyltri-L-glutamate:L-homocysteine S-methyltransferase | Homocysteine + 5-Methyltetrahydropteroyltri-L-glutamate → L-Methionine + Tetrahydropteroyltri-L-glutamate | chloroplast | 2.1.1.14 | H0E87_008036 or H0E87_016986 or lcl_JACEGQ020000004.1_prot_KAH8510324.1_498 or lcl_JACEGQ020000009.1_prot_KAH8497906.1_218 or lcl_JACEGQ020000013.1_prot_KAH8491351.1_703 or lcl_JACEGQ020000019.1_prot_KAH8480806.1_902 | -
R00177: ATP:L-methionine S-adenosyltransferase | H2O, water + Adenosine 5-triphosphate + L-Methionine → Orthophosphate + Diphosphate, Pyrophosphate + S-Adenosylmethionine | chloroplast | 2.5.1.6 | GRMZM2G120302_T02.CDS or GRMZM2G120302_T01.CDS | -
R01777: succinyl-CoA:L-homoserine O-succinyltransferase | H+, proton + Homoserine + Succinyl-CoA ⇌ CoA + O-Succinyl-L-homoserine | chloroplast | 2.3.1.46 | unknown gene | -
R00999: O-succinyl-L-homoserine succinate-lyase (deaminating; 2-oxobutanoate-forming) | H2O, water + O-Succinyl-L-homoserine → Ammonia + 2-Oxobutanoate + Succinate | chloroplast | 2.5.1.48 | - | -
R00897: O3-acetyl-L-serine:hydrogen-sulfide 2-amino-2-carboxyethyltransferase; | Hydrosulfide + O-Acetyl-L-serine → Acetate + Cysteine | chloroplast | 2.5.1.47 | H0E87_022749 or H0E87_031241 | -
R00903: cysteine racemase | Cysteine → D-Cysteine | chloroplast | 5.1.1.10 | unknown gene | -
R00192: S-adenosyl-L-homocysteine hydrolase | H2O, water + Adenosylhomocysteine → Homocysteine + Adenosine | chloroplast | 3.13.2.1 | Potri.001G320500 or Potri.017G059400 | -
R03105: 3-mercaptopyruvate:sulfide sulfurtransferase | Mercaptopyruvate + Thioredoxin → Pyruvate + 2 H+, proton + Hydrosulfide + Thioredoxin disulfide | chloroplast | 2.8.1.2 | - | -
HSerK_h: H-Ser kinase | Adenosine 5-triphosphate + Homoserine → Adenosine 5-diphosphate + H+, proton + O-Phosphohomoserine | chloroplast | 2.7.1.39 | H0E87_007914 or H0E87_016862 | -
R03132: O-acetyl-L-serine:thiosulfate 2-amino-2-carboxyethyltransferase | O-Acetyl-L-serine + Thiosulfate → Acetate + H+, proton + S-Sulfo-L-cysteine | chloroplast | 2.5.1.144 | CS26 [At3g03630] | -
R00590: L-serine hydro-lyase | Serine → H2O, water + Dehydroalanine | chloroplast | 4.3.1.17 | P25306 | -